One subsystem of AGORA2 Salmonella enterica subsp enterica serovar Enteritidis str 561362 9 7, a genome-scale metabolic model of Salmonella enterica subsp enterica serovar Enteritidis str 561362 9 7, version 2.01: 8 reactions and 12 genes.

- L-3-Cyanoalanine + L-glutamate + proton <-> gamma-Glutamyl-beta-cyanoalanine + Water in the cytosol. (5-Glutamyl)-peptide:amino-acid 5-glutamyltransferase (EC 2.3.2.2), encoded by SEEE6297_RS32085.
- L-3-Cyanoalanine + L-glutamate + 2 proton -> gamma-Glutamyl-3-aminopropiononitrile + Carbon dioxide + Water in the cytosol. (5-Glutamyl)-peptide:amino-acid 5-glutamyltransferase (EC 2.3.2.2), encoded by SEEE6297_RS32085.
- L-cysteinylglycine + Water -> L-cysteine + Glycine in the cytosol. Alanyl Aminopeptidase (Cys-Gly) (EC 3.4.11.1, 3.4.11.2, 3.4.11.23, 3.4.13.-, 3.4.13.18), encoded by SEEE6297_RS25870 or SEEE6297_RS27960 or SEEE6297_RS42610 or SEEE6297_RS25170 or SEEE6297_RS26790 or SEEE6297_RS37080 or (SEEE6297_RS30440 or SEEE6297_RS26790).
- ATP + L-cysteine + L-glutamate -> ADP + gamma-L-Glutamyl-L-cysteine + proton + hydrogenphosphate in the cytosol. Gamma-Glutamylcysteine Synthetase (EC 6.3.2.2), encoded by SEEE6297_RS44040.
- ATP + gamma-L-Glutamyl-L-cysteine + Glycine -> ADP + Reduced glutathione + proton + hydrogenphosphate in the cytosol. Glutathione Synthetase (EC 6.3.2.3), encoded by SEEE6297_RS44490.
- 2 Reduced glutathione + Hydrogen peroxide -> Oxidized glutathione + 2 Water in the cytosol. Glutathione Peroxidase (EC 1.11.1.9), encoded by SEEE6297_RS39830.
- 2 Reduced glutathione + Nicotinamide adenine dinucleotide phosphate <-> Oxidized glutathione + proton + Nicotinamide adenine dinucleotide phosphate - reduced in the cytosol. glutathione disulfide reductase (EC 1.8.1.7), encoded by SEEE6297_RS31865.
- L-cysteinylglycine + L-glutamate -> Reduced glutathione + Water in the cytosol. Gamma-glutamyltransferase (EC 2.3.2.2), encoded by SEEE6297_RS32085.

Genes: SEEE6297_RS32085, SEEE6297_RS25870, SEEE6297_RS27960, SEEE6297_RS42610, SEEE6297_RS25170, SEEE6297_RS26790, SEEE6297_RS37080, SEEE6297_RS30440, SEEE6297_RS44040, SEEE6297_RS39830, SEEE6297_RS31865, SEEE6297_RS44490

Subsystem: Glutathione metabolism